Glycolysis/gluconeogenesis in Cutibacterium acnes HL110PA1
Subsystem of AGORA2 Cutibacterium acnes HL110PA1, a genome-scale metabolic model of Cutibacterium acnes HL110PA1, version 2.01. It holds 34 reactions and 54 genes.

1. 6-phospho-beta-glucosidase (6PHBG), EC 3.2.1.86
   Water + Salicin 6-phosphate → 2-(Hydroxymethyl)phenol + D-Glucose 6-phosphate  (cytosol)
   Genes: WP_002515923.1 or HMPREF9575_RS02795 or WP_002517936.1 or HMPREF9575_RS04805

2. alpha-D-Glucose 6-phosphate ketol-isomerase (G6PI), EC 5.3.1.9
   D-Glucose 6-phosphate ⇌ beta-D-glucose 6-phosphate  (cytosol)
   Genes: WP_002543294.1 or HMPREF9575_RS09275

3. beta-D-Glucose 6-phosphate ketol-isomerase (G6PI3), EC 5.3.1.9
   beta-D-glucose 6-phosphate ⇌ D-Fructose 6-phosphate  (cytosol)
   Genes: HMPREF9575_RS09275 or WP_002543294.1

4. Phosphofructokinase (PFK), EC 2.7.1.11
   ATP + D-Fructose 6-phosphate → ADP + D-Fructose 1,6-bisphosphate + proton  (cytosol)
   Genes: 765077.3.1_24.peg or 765077.3.1357_22.peg

5. Fructose-Bisphosphate Aldolase (FBA), EC 4.1.2.13
   D-Fructose 1,6-bisphosphate ⇌ Dihydroxyacetone phosphate + Glyceraldehyde 3-phosphate  (cytosol)
   Genes: 765077.3.511_4.peg or 765077.3.523_5.peg

6. Triose-Phosphate Isomerase (TPI), EC 5.3.1.1
   Dihydroxyacetone phosphate ⇌ Glyceraldehyde 3-phosphate  (cytosol)
   Genes: 765077.3.2173_45.peg

7. Glyceraldehyde-3-Phosphate Dehydrogenase (GAPD), EC 1.2.1.12, 1.2.1.59
   Glyceraldehyde 3-phosphate + Nicotinamide adenine dinucleotide + hydrogenphosphate ⇌ 3-Phospho-D-glyceroyl phosphate + proton + Nicotinamide adenine dinucleotide - reduced  (cytosol)
   Genes: 765077.3.2175_11.peg

8. Diphosphoglyceromutase (DPGM), EC 5.4.2.4
   3-Phospho-D-glyceroyl phosphate ⇌ 2,3-bisphosphonato-D-glycerate(5-) + proton  (cytosol)
   Genes: WP_002516528.1

9. Phosphoglycerate Kinase (PGK), EC 2.7.2.3
   3-Phospho-D-glycerate + ATP ⇌ 3-Phospho-D-glyceroyl phosphate + ADP  (cytosol)
   Genes: 765077.3.2174_30.peg

10. Pyrophosphate--fructose 6-phosphate 1-phosphotransferase, beta subunit (EC 2.7.1.90) (PFK(ppi))
   D-Fructose 6-phosphate + Diphosphate → D-Fructose 1,6-bisphosphate + proton + hydrogenphosphate  (cytosol)
   Genes: 765077.3.1900_26.peg

11. Glucose-6-Phosphate Isomerase (PGI), EC 5.3.1.9
   D-Glucose 6-phosphate ⇌ D-Fructose 6-phosphate  (cytosol)
   Genes: 765077.3.410_27.peg

12. Phosphoglucomutase (PGMT), EC 5.4.2.2, 5.4.2.5, 5.4.2.8
   D-Glucose 1-phosphate ⇌ D-Glucose 6-phosphate  (cytosol)
   Genes: HMPREF9575_RS02600

13. Salicin 6 phosphate glucohydrolase (6PHBG2), EC 3.2.1.86
   Water + Salicin 6-phosphate → 2-(Hydroxymethyl)phenol + beta-D-glucose 6-phosphate  (cytosol)
   Genes: (WP_002515923.1 or HMPREF9575_RS02795 or WP_002517936.1 or HMPREF9575_RS04805) or (HMPREF9575_RS04805 or WP_002517936.1 or HMPREF9575_RS02795 or WP_002515923.1)

14. Arbutin 6-phosphate glucohydrolase (AB6PGH), EC 3.2.1.86
   Arbutin 6-phosphate + Water → D-Glucose 6-phosphate + Hydroquinone  (cytosol)
   Genes: WP_002515923.1 or HMPREF9575_RS02795 or WP_002517936.1 or HMPREF9575_RS04805

15. Arbutin 6-phosphate glucohydrolase (AB6PGH2), EC 3.2.1.86
   Arbutin 6-phosphate + Water → beta-D-glucose 6-phosphate + Hydroquinone  (cytosol)
   Genes: (WP_002515923.1 or WP_002517936.1 or HMPREF9575_RS04805 or HMPREF9575_RS02795) or (HMPREF9575_RS04805 or WP_002517936.1 or HMPREF9575_RS02795 or WP_002515923.1)

16. alcohol dehydrogenase (ethanol) (ALCD2x), EC 1.1.1.1, 1.1.1.71
   Ethanol + Nicotinamide adenine dinucleotide ⇌ Acetaldehyde + proton + Nicotinamide adenine dinucleotide - reduced  (cytosol)
   Genes: (HMPREF9575_RS08870 or WP_002525929.1 or HMPREF9575_RS07110 or HMPREF9575_RS02450 or HMPREF9575_RS04640 or WP_002515577.1) or (WP_002515577.1 or HMPREF9575_RS04640 or HMPREF9575_RS02450 or HMPREF9575_RS07110 or WP_002525929.1 or HMPREF9575_RS08870)

17. Aldehyde Dehydrogenase (Acetaldehyde, NAD) (ALDD2x), EC 1.2.1.3, 1.2.1.5
   Acetaldehyde + Water + Nicotinamide adenine dinucleotide → Acetate + 2 proton + Nicotinamide adenine dinucleotide - reduced  (cytosol)
   Genes: WP_002516030.1

18. Acetyl Coenzyme A Synthetase (ACS), EC 6.2.1.1
   Acetate + ATP + Coenzyme A → Acetyl-CoA + AMP + Diphosphate  (cytosol)
   Genes: HMPREF9575_RS01650 or HMPREF9575_RS01645 or HMPREF9575_RS12870

19. 6-phospho-beta-glucosidase (BGLA1), EC 3.2.1.86
   6-Phospho-beta-D-glucosyl-(1,4)-D-glucose + Water → D-Glucose 6-phosphate + D-glucose  (cytosol)
   Genes: (WP_002515923.1 or HMPREF9575_RS02795 or WP_002517936.1 or HMPREF9575_RS04805) or (WP_002515923.1 or HMPREF9575_RS02795 or WP_002517936.1 or HMPREF9575_RS04805)

20. aldose 1-epimerase (glucose), reversible (GALM1r), EC 5.1.3.3
   beta D-glucose ⇌ D-glucose  (cytosol)
   Genes: HMPREF9575_RS02150 or WP_002515534.1 or WP_002526159.1

21. Hexokinase (D-Glucose:ATP) (HEX1), EC 2.7.1.1, 2.7.1.2
   ATP + D-glucose → ADP + D-Glucose 6-phosphate + proton  (cytosol)
   Genes: WP_002515305.1

22. Enolase (ENO), EC 4.2.1.11
   D-Glycerate 2-phosphate ⇌ Water + Phosphoenolpyruvate  (cytosol)
   Genes: 765077.3.877_3.peg

23. Pyruvate Kinase (PYK), EC 2.7.1.40
   ADP + proton + Phosphoenolpyruvate → ATP + Pyruvate  (cytosol)
   Genes: 765077.3.2222_36.peg

24. Pyruvate,phosphate dikinase. (PPDK), EC 2.7.9.1
   ATP + hydrogenphosphate + Pyruvate → AMP + proton + Phosphoenolpyruvate + Diphosphate  (cytosol)
   Genes: HMPREF9575_RS08930 or WP_002519679.1

25. fructose-1-phosphate kinase (FRUK), EC 2.7.1.56
   ATP + D-Fructose 1-phosphate → ADP + D-Fructose 1,6-bisphosphate + proton  (cytosol)
   Genes: ((WP_002517521.1 or HMPREF9575_RS05245) and unknown gene) or (HMPREF9575_RS04100 or WP_002522655.1 or WP_002526088.1 or HMPREF9575_RS10800)

26. glucose-1-phosphate adenylyltransferase (GLGC), EC 2.7.7.27
   ATP + D-Glucose 1-phosphate + proton → ADP alpha-D-glucoside(2-) + Diphosphate  (cytosol)
   Genes: (WP_002515129.1 or HMPREF9575_RS00425) and unknown gene

27. ATPD-glucose 6-phosphotransferase (HEXb), EC 2.7.1.1
   ATP + beta D-glucose → ADP + beta-D-glucose 6-phosphate + proton  (cytosol)
   Genes: WP_002515305.1

28. Bifurcating L-Lactate Dehydrogenase (LDH_L2)
   L-lactate [cytosol] + Nicotinamide adenine dinucleotide [cytosol] → proton [extracellular space] + Nicotinamide adenine dinucleotide - reduced [cytosol] + Pyruvate [cytosol]

29. pyruvate dehydrogenase (dihydrolipoamide dehydrogenase) (PDHc), EC 1.8.1.4
   dihydrolipoamide + Nicotinamide adenine dinucleotide → proton + lipoamide + Nicotinamide adenine dinucleotide - reduced  (cytosol)
   Genes: HMPREF9575_RS07200 or (HMPREF9575_RS03200 or HMPREF9575_RS08235)

30. 3-Phospho-D-erythronate hydro-lyase (PEHL)
   3-Phospho-D-erythronate ⇌ Water + Phosphoenol-4-deoxy-3-tetrulosonate  (cytosol)
   Genes: HMPREF9575_RS01610 or WP_002515608.1

31. Phosphofructokinase (PFK_2), EC 2.7.1.11
   ATP + D-Tagatose 6-phosphate → ADP + proton + D-Tagatose 1,6-biphosphate  (cytosol)
   Genes: (unknown gene and (WP_002517521.1 or HMPREF9575_RS05245)) or (HMPREF9575_RS04970 or WP_002526097.1 or WP_011183599.1) or WP_002525932.1 or (HMPREF9575_RS10800 or WP_002526088.1 or WP_002522655.1 or HMPREF9575_RS04100)

32. Phosphoglycerate Mutase (PGM), EC 5.4.2.1, 5.4.2.11, 5.4.2.12
   D-Glycerate 2-phosphate ⇌ 3-Phospho-D-glycerate  (cytosol)
   Genes: 765077.3.1075_33.peg

33. D-Glycerate-3-phosphate phosphohydrolase (GLY3PPH)
   3-Phospho-D-glycerate + Water → D-glycerate + hydrogenphosphate  (cytosol)
   Genes: HMPREF9575_RS04005

34. D-Glyceraldehyde:NAD+ Oxidoreductase Ec:1.2.1.3 (r0392)
   D-Glyceraldehyde + Water + Nicotinamide adenine dinucleotide ⇌ D-glycerate + 2 proton + Nicotinamide adenine dinucleotide - reduced  (cytosol)
   Genes: WP_002516030.1

Genes: WP_002515923.1, HMPREF9575_RS02795, WP_002517936.1, HMPREF9575_RS04805, HMPREF9575_RS01650, HMPREF9575_RS01645, HMPREF9575_RS12870, HMPREF9575_RS08870, WP_002525929.1, HMPREF9575_RS07110, HMPREF9575_RS02450, HMPREF9575_RS04640, WP_002515577.1, WP_002516030.1, WP_002516528.1, 765077.3.877_3.peg, 765077.3.511_4.peg, 765077.3.523_5.peg, WP_002517521.1, HMPREF9575_RS05245, HMPREF9575_RS04100, WP_002522655.1, WP_002526088.1, HMPREF9575_RS10800, WP_002543294.1, HMPREF9575_RS09275, HMPREF9575_RS02150, WP_002515534.1, WP_002526159.1, 765077.3.2175_11.peg, WP_002515129.1, HMPREF9575_RS00425, HMPREF9575_RS04005, WP_002515305.1, HMPREF9575_RS07200, HMPREF9575_RS03200, HMPREF9575_RS08235, HMPREF9575_RS01610, WP_002515608.1, 765077.3.1_24.peg, 765077.3.1357_22.peg, 765077.3.1900_26.peg, HMPREF9575_RS04970, WP_002526097.1, WP_011183599.1, WP_002525932.1, 765077.3.410_27.peg, 765077.3.2174_30.peg, 765077.3.1075_33.peg, HMPREF9575_RS02600, HMPREF9575_RS08930, WP_002519679.1, 765077.3.2222_36.peg, 765077.3.2173_45.peg